One subsystem of lane121s003976_shovill (franciscozorrilla/soil_auxo), a genome-scale metabolic model of an organism or community that the file does not name: 5 reactions and 1 gene.
The model file names no subsystems; reactions are grouped by the subsystem or pathway that their identifiers have in BiGG, VMH, KEGG or MetaCyc, so a group may be only a fragment of its pathway.

1. 4 hydroxyphenylacetate 3 monooxygenase FADH2, EC 1.14.14.9
   4-Hydroxyphenylacetate + FADH2 + O2 -> 3-4-Dihydroxyphenylacetate + FAD + H2O  (cytosol)
   MetaNetX MNXR95018

2. 3 4 dihydroxyphenylacetate 2 3 dioxygenase, EC 1.13.11.15
   3-4-Dihydroxyphenylacetate + O2 -> 2-Hydroxy-5-carboxymethylmuconate-Semialdehyde + H+  (cytosol)
   Rhea 15633, 15634; KEGG R03303; MetaNetX MNXR94835

3. 4 carboxy 2 hydroxymuconate 6 semialdehyde dehydrogenase, EC 1.1.1.312, 1.2.1.60
   2-Hydroxy-5-carboxymethylmuconate-Semialdehyde + H2O + NAD+ -> 5-Carboxymethyl-2-hydroxymuconate + 2 H+ + NADH  (cytosol)
   Rhea 15681, 15682; KEGG R04418; MetaNetX MNXR94997

4. 5 carboxymethyl 2 hydroxymuconate delta isomerase, EC 5.3.3.10
   5-Carboxymethyl-2-hydroxymuconate -> 5-Carboxy-2-oxohept-3-enedioate  (cytosol)
   KEGG R04379; MetaNetX MNXR142618

5. 5 carboxy 2 oxohept 3 enedioate decarboxylation
   5-Carboxy-2-oxohept-3-enedioate + H+ -> 2-Hydroxyhepta-2-4-dienedioate + CO2  (cytosol)
   Genes: contig00058_27
   MetaNetX MNXR142617

Subsystem: 4 hydroxyphenylacetate catabolism